Anaplerotic Reactions in an organism or community that the file does not name
Subsystem of iEco1053_core (laurashub/BMI206IndividualProject), a genome-scale metabolic model of an organism or community that the file does not name. It holds 8 reactions and 10 genes.

reaction | equation | compartment | EC | gene rule | PMID
Isocitrate lyase | Isocitrate → Glyoxylate + Succinate | cytosol | 4.1.3.1 | ABE3348 | -
malate synthase | Acetyl-CoA + Glyoxylate + H2O → CoA + H+ + L-Malate | cytosol | 4.1.3.2 | (ABE3345) or (ABE2627) | -
malic enzyme (NAD) | L-Malate + NAD+ → CO2 + NADH + Pyruvate | cytosol | 1.1.1.38 | ABE1343 | -
malic enzyme (NADP) | L-Malate + NADP+ → CO2 + NADPH + Pyruvate | cytosol | 1.1.1.40 | ABE1fAf | -
inorganic diphosphatase | H2O + Diphosphate → H+ + 2 Phosphate | cytosol | 3.6.1.1 | (ABE3600) or (ABE202e) or (ABE2330) | -
inorganic triphosphatase | H2O + Inorganic triphosphate → H+ + Phosphate + Diphosphate | cytosol | 3.6.1.1 | (ABE2330) or (ABE202e) | -
phosphoenolpyruvate carboxylase | CO2 + H2O + Phosphoenolpyruvate → H+ + Oxaloacetate + Phosphate | cytosol | 4.1.1.31 | ABE3296 | -
phosphoenolpyruvate carboxykinase | ATP + Oxaloacetate → ADP + CO2 + Phosphoenolpyruvate | cytosol | 4.1.1.49 | ABE2b62 | -

Genes: ABE3348, ABE3345, ABE2627, ABE1343, ABE1fAf, ABE3600, ABE202e, ABE2330, ABE3296, ABE2b62